AGORA2 Clostridium botulinum A str ATCC 19397: Transport, extracellular (part 2 of 2)
Organism: Clostridium botulinum A str ATCC 19397
205 reactions and 157 genes.

92. glycine reversible transport via sodium symport (GLYt4r)
   Glycine [extracellular space] + Sodium [extracellular space] <-> Glycine [cytosol] + Sodium [cytosol]
   Genes: g.1488.peg.179 or g.1488.peg.1418 or g.1488.peg.1475 or g.1488.peg.107 or g.1488.peg.370 or g.1488.peg.1457

93. guanine transport in via proton symport (GUAt2)
   Guanine [extracellular space] + H+ [extracellular space] -> Guanine [cytosol] + H+ [cytosol]

94. H2O Transport via Diffusion (H2Ot)
   H2O [extracellular space] <-> H2O [cytosol]

95. hydrogen transport (H2td)
   Hydrogen [cytosol] <-> Hydrogen [extracellular space]

96. hexanesulfonate transport via ABC system (HEXSabc)
   ATP [cytosol] + H2O [cytosol] + hexanesulfonate [extracellular space] -> ADP [cytosol] + H+ [cytosol] + hexanesulfonate [cytosol] + phosphate [cytosol]
   Genes: (g.1488.peg.647) and (g.1488.peg.2968)

97. Mercury (Hg+2) ABC transporter (HG2abc)
   ATP [cytosol] + H2O [cytosol] + Hg2+ [cytosol] -> ADP [cytosol] + H+ [cytosol] + Hg2+ [extracellular space] + phosphate [cytosol]
   Genes: g.1488.peg.958 or g.1488.peg.679

98. L-histidine reversible transport via proton symport (HISt2r)
   H+ [extracellular space] + L-histidine [extracellular space] <-> H+ [cytosol] + L-histidine [cytosol]

99. Hydroxymethylpyrimidine transport via ABC (HMPyrABC)
   4-Amino-5-hydroxymethyl-2-methylpyrimidine [extracellular space] + ATP [cytosol] + H2O [cytosol] -> 4-Amino-5-hydroxymethyl-2-methylpyrimidine [cytosol] + ADP [cytosol] + H+ [cytosol] + phosphate [cytosol]
   Genes: 441770.6.1839_28.peg or 441770.6.1841_26.peg

100. hydroxyphenylacetate transport in via proton symporter (HPACt2r)
   4-hydroxyphenylacetate [extracellular space] + H+ [extracellular space] <-> 4-hydroxyphenylacetate [cytosol] + H+ [cytosol]

101. Hypoxanthine transport irreversible (HYXNti)
   Hypoxanthine [extracellular space] -> Hypoxanthine [cytosol]
   Genes: g.1488.peg.1813 or g.1488.peg.2487

102. L-isoleucine transport via ABC system (ILEabc)
   ATP [cytosol] + H2O [cytosol] + L-isoleucine [extracellular space] -> ADP [cytosol] + H+ [cytosol] + L-isoleucine [cytosol] + phosphate [cytosol]
   Genes: 441770.6.439_22.peg or 441770.6.440_23.peg or 441770.6.441_26.peg or 441770.6.442_25.peg or 441770.6.443_24.peg

103. L-isoleucine reversible transport via proton symport (ILEt2r)
   H+ [extracellular space] + L-isoleucine [extracellular space] <-> H+ [cytosol] + L-isoleucine [cytosol]
   Genes: g.1488.peg.3140 or g.1488.peg.2235 or g.1488.peg.2731 or g.1488.peg.3487 or g.1488.peg.1629

104. Indole-3-acetate transport in via proton symport reversible (IND3ACt2r)
   H+ [extracellular space] + indole-3-acetate [extracellular space] <-> H+ [cytosol] + indole-3-acetate [cytosol]

105. Indole-3-propionate transport via proton symport reversible (IND3PPAt2r)
   H+ [extracellular space] + Indole-3-propionate [extracellular space] <-> H+ [cytosol] + Indole-3-propionate [cytosol]
   Genes: 441770.6.peg.3217

106. indolelactate diffusion (INDLACt)
   Indolelactate [cytosol] -> Indolelactate [extracellular space]

107. Indole transport via proton symport, reversible (INDOLEt2r)
   H+ [extracellular space] + Indole [extracellular space] <-> H+ [cytosol] + Indole [cytosol]

108. Indole-3-pyruvate decarboxylase (INDPYRD), EC 4.1.1.43, 4.1.1.74
   H+ + Indolepyruvate <-> CO2 + indol-3-ylacetaldehyde  (cytosol)
   Genes: g.1488.peg.1698

109. Inosine Transport in via Proton Symport, Reversible (INSt2)
   H+ [extracellular space] + Inosine [extracellular space] <-> H+ [cytosol] + Inosine [cytosol]
   Genes: g.1488.peg.3476

110. isethionate transport via ABC system (ISETACabc)
   ATP [cytosol] + H2O [cytosol] + Isethionic acid [extracellular space] -> ADP [cytosol] + H+ [cytosol] + Isethionic acid [cytosol] + phosphate [cytosol]
   Genes: (g.1488.peg.647) and (g.1488.peg.2968)

111. Isobutyrate transport via proton symport (ISOBUTt2r)
   H+ [extracellular space] + Isobutyrate, 2-Methylpropanoate [extracellular space] <-> H+ [cytosol] + Isobutyrate, 2-Methylpropanoate [cytosol]

112. Isocaproate transport via proton symport (ISOCAPRt2r)
   H+ [extracellular space] + Isocaproate [extracellular space] <-> H+ [cytosol] + Isocaproate [cytosol]
   Genes: 441770.6.2055.peg

113. Isovalerate transport via proton symport (ISOVALt2r)
   H+ [extracellular space] + Isovalerate, 3-Methylbutanoate [extracellular space] <-> H+ [cytosol] + Isovalerate, 3-Methylbutanoate [cytosol]

114. L-cysteate transport via ABC system (LCYSTabc)
   L-cysteate(1-) [extracellular space] + ATP [cytosol] + H2O [cytosol] -> L-cysteate(1-) [cytosol] + ADP [cytosol] + H+ [cytosol] + phosphate [cytosol]
   Genes: (g.1488.peg.647) and (g.1488.peg.2968)

115. L-leucine transport via ABC system (LEUabc)
   ATP [cytosol] + H2O [cytosol] + L-leucine [extracellular space] -> ADP [cytosol] + H+ [cytosol] + L-leucine [cytosol] + phosphate [cytosol]
   Genes: 441770.6.439_22.peg or 441770.6.440_23.peg or 441770.6.441_26.peg or 441770.6.442_25.peg or 441770.6.443_24.peg

116. L-leucine reversible transport via proton symport (LEUt2r)
   H+ [extracellular space] + L-leucine [extracellular space] <-> H+ [cytosol] + L-leucine [cytosol]
   Genes: g.1488.peg.3487 or g.1488.peg.1629 or g.1488.peg.3140 or g.1488.peg.2731 or g.1488.peg.2235

117. L-Lactate Reversible Transport via Proton Symport (L_LACt2r)
   H+ [extracellular space] + L-lactate [extracellular space] <-> H+ [cytosol] + L-lactate [cytosol]
   Genes: g.1488.peg.3477

118. Valerate Transport via Proton Symport, Reversible (M03134t2r)
   Valeric Acid [extracellular space] + H+ [extracellular space] <-> Valeric Acid [cytosol] + H+ [cytosol]

119. maltohexaose transport via ABC system (MALTHXabc)
   ATP [cytosol] + H2O [cytosol] + Maltohexaose [extracellular space] -> ADP [cytosol] + H+ [cytosol] + Maltohexaose [cytosol] + phosphate [cytosol]
   Genes: g.1488.peg.67

120. Maltotriose transport via ABC system (MALTTRabc), EC 3.6.3
   ATP [cytosol] + H2O [cytosol] + maltotriose [extracellular space] -> ADP [cytosol] + H+ [cytosol] + maltotriose [cytosol] + phosphate [cytosol]
   Genes: g.1488.peg.67

121. maltose transport via ABC system (MALTabc), EC 3.6.3.19
   ATP [cytosol] + H2O [cytosol] + Maltose [extracellular space] -> ADP [cytosol] + H+ [cytosol] + Maltose [cytosol] + phosphate [cytosol]
   Genes: ((g.1488.peg.67)) or ((g.1488.peg.67))

122. maltose transport via PEP:Pyr PTS (MALTpts)
   Maltose [extracellular space] + Phosphoenolpyruvate [cytosol] -> Maltose 6-phosphate [cytosol] + Pyruvate [cytosol]
   Genes: (g.1488.peg.2134 or g.1488.peg.1162 or g.1488.peg.1394 or g.1488.peg.219) and (g.1488.peg.1394 or g.1488.peg.219 or g.1488.peg.2134 or g.1488.peg.1162) and (g.1488.peg.2475)

123. D-mannose transport via PEP:Pyr PTS (MANpts)
   D-Mannose [extracellular space] + Phosphoenolpyruvate [cytosol] -> D-Mannose 6-phosphate [cytosol] + Pyruvate [cytosol]
   Genes: ((g.1488.peg.1750)) or ((g.1488.peg.2475))

124. L-methionyl-L-alanine transport via ABC system (METALAabc)
   ATP [cytosol] + H2O [cytosol] + L-methionyl-L-alanine [extracellular space] -> ADP [cytosol] + H+ [cytosol] + L-methionyl-L-alanine [cytosol] + phosphate [cytosol]
   Genes: ((g.1488.peg.2008 or g.1488.peg.235)) or ((g.1488.peg.562 or g.1488.peg.182 or g.1488.peg.2754)) or ((g.1488.peg.73 or g.1488.peg.2115)) or ((g.1488.peg.3051)) or ((g.1488.peg.748 or g.1488.peg.2376 or g.1488.peg.262 or g.1488.peg.2506 or g.1488.peg.722))

125. D-methionine transport via ABC system (METDabc)
   ATP [cytosol] + H2O [cytosol] + D-Methionine [extracellular space] -> ADP [cytosol] + H+ [cytosol] + D-Methionine [cytosol] + phosphate [cytosol]
   Genes: (g.1488.peg.210 or g.1488.peg.342) and (g.1488.peg.125 or g.1488.peg.447 or g.1488.peg.378)

126. L-methionine S-oxide transport via ABC system (METSOX1abc)
   ATP [cytosol] + H2O [cytosol] + L-Methionine Sulfoxide [extracellular space] -> ADP [cytosol] + H+ [cytosol] + L-Methionine Sulfoxide [cytosol] + phosphate [cytosol]
   Genes: (g.1488.peg.378 or g.1488.peg.125 or g.1488.peg.447) and (g.1488.peg.342 or g.1488.peg.210)

127. L-methionine R-oxide transport via ABC system (METSOX2abc)
   ATP [cytosol] + H2O [cytosol] + L-methionine-R-sulfoxide [extracellular space] -> ADP [cytosol] + H+ [cytosol] + L-methionine-R-sulfoxide [cytosol] + phosphate [cytosol]
   Genes: (g.1488.peg.447 or g.1488.peg.125 or g.1488.peg.378) and (g.1488.peg.210 or g.1488.peg.342)

128. L-methionine transport via ABC system (METabc)
   ATP [cytosol] + H2O [cytosol] + L-methionine [extracellular space] -> ADP [cytosol] + H+ [cytosol] + L-methionine [cytosol] + phosphate [cytosol]
   Genes: 441770.6.1450_24.peg

129. L-methionine reversible transport via proton symport (METt2r)
   H+ [extracellular space] + L-methionine [extracellular space] <-> H+ [cytosol] + L-methionine [cytosol]
   Genes: 441770.6.1442.peg or 441770.6.3334.peg

130. Menaquinone secretion (menaquinone 7) (MK7te)
   Menaquinone 7 [extracellular space] -> Menaquinone 7 [cytosol]

131. mannitol transport via PEP:Pyr PTS (MNLpts)
   D-Mannitol [extracellular space] + Phosphoenolpyruvate [cytosol] -> D-Mannitol 1-phosphate [cytosol] + Pyruvate [cytosol]
   Genes: g.1488.peg.2475

132. manganese transport in via proton symport (MNt2)
   H+ [extracellular space] + Mn2+ [extracellular space] -> H+ [cytosol] + Mn2+ [cytosol]

133. MOPS transport via ABC system (MOPSabc)
   ATP [cytosol] + H2O [cytosol] + 3-(n-Morpholino)Propanesulfonic Acid [extracellular space] -> ADP [cytosol] + H+ [cytosol] + 3-(n-Morpholino)Propanesulfonic Acid [cytosol] + phosphate [cytosol]
   Genes: (g.1488.peg.647) and (g.1488.peg.2968)

134. methanesulfonate transport via ABC system (periplasm) (MSO3abc)
   ATP [cytosol] + H2O [cytosol] + methanesulfonate [extracellular space] -> ADP [cytosol] + H+ [cytosol] + methanesulfonate [cytosol] + phosphate [cytosol]
   Genes: (g.1488.peg.2968) and (g.1488.peg.647)

135. Nicotinic acid transport in via ABC transporter (NACabc)
   ATP [cytosol] + H2O [cytosol] + Nicotinate [extracellular space] -> ADP [cytosol] + H+ [cytosol] + Nicotinate [cytosol] + phosphate [cytosol]
   Genes: 441770.6.2472.peg

136. Sodium Proton Antiporter (H:Na Is 1:1) (NAt3_1)
   H+ [extracellular space] + Sodium [cytosol] <-> H+ [cytosol] + Sodium [extracellular space]
   Genes: ((g.1488.peg.2272)) or ((g.1488.peg.2240)) or ((g.1488.peg.2240))

137. Transport of Ammonium ion (NH4tb), EC 3.2.1.18
   Ammonium [extracellular space] <-> Ammonium [cytosol]

138. nitrite transport in via proton symport, reversible (NO2t2r)
   H+ [extracellular space] + Nitrite [extracellular space] <-> H+ [cytosol] + Nitrite [cytosol]
   Genes: 441770.6.933.peg

139. O2 Transport (Diffusion) (O2t)
   O2 [extracellular space] <-> O2 [cytosol]

140. Fatty Acid Transport via Diffusion (OCDCAtr)
   octadecanoate (n-C18:0) [extracellular space] <-> octadecanoate (n-C18:0) [cytosol]

141. phenylacetate transport in via proton symporter (PACt2r)
   H+ [extracellular space] + phenylacetate [extracellular space] <-> H+ [cytosol] + phenylacetate [cytosol]

142. Lead (Pb+2) ABC transporter (PBt)
   ATP [cytosol] + H2O [cytosol] + Lead [cytosol] -> ADP [cytosol] + H+ [cytosol] + Lead [extracellular space] + phosphate [cytosol]
   Genes: g.1488.peg.958 or g.1488.peg.679

143. p-cresol transport via proton symport (PCRESOLt2r)
   H+ [extracellular space] + p-Cresol [extracellular space] <-> H+ [cytosol] + p-Cresol [cytosol]

144. L-phenylalanine reversible transport via proton symport (PHEt2r)
   H+ [extracellular space] + L-phenylalanine [extracellular space] <-> H+ [cytosol] + L-phenylalanine [cytosol]

145. Transport of L-Phenylalanine  via Sodium Symport (PHEt4)
   Sodium [extracellular space] + L-phenylalanine [extracellular space] -> Sodium [cytosol] + L-phenylalanine [cytosol]
   Genes: 441770.6.3226.peg

146. Phenylpyruvate transport in via proton symport reversible (PHPYRt2r)
   H+ [extracellular space] + keto-phenylpyruvate [extracellular space] <-> H+ [cytosol] + keto-phenylpyruvate [cytosol]

147. phosphate transport via ABC system (PIabc), EC 3.6.3.27
   ATP [cytosol] + H2O [cytosol] + phosphate [extracellular space] -> ADP [cytosol] + H+ [cytosol] + 2 phosphate [cytosol]
   Genes: (g.1488.peg.1279) and (g.1488.peg.1414) and (g.1488.peg.1248) and (g.1488.peg.1075)

148. PIt7ir
   3 Sodium [extracellular space] + phosphate [extracellular space] -> 3 Sodium [cytosol] + phosphate [cytosol]
   Genes: g.1488.peg.2701

149. Pantothenate transport via ECF transporter (PNTOabc)
   ATP [cytosol] + H2O [cytosol] + (R)-Pantothenate [extracellular space] -> ADP [cytosol] + H+ [cytosol] + phosphate [cytosol] + (R)-Pantothenate [cytosol]

150. Propionate transport via proton symport reversible (PPAt2r)
   H+ [cytosol] + Propionate [cytosol] <-> H+ [extracellular space] + Propionate [extracellular space]

151. 3-phenylpropionate transport via proton symport, reversible (PPPNt2r)
   H+ [extracellular space] + Phenylpropanoate [extracellular space] <-> H+ [cytosol] + Phenylpropanoate [cytosol]
   Genes: 441770.6.3217.peg

152. L-proline transport via ABC system (PROabc)
   ATP [cytosol] + H2O [cytosol] + L-proline [extracellular space] -> ADP [cytosol] + H+ [cytosol] + phosphate [cytosol] + L-proline [cytosol]
   Genes: g.1488.peg.846

153. L-Proline Reversible Transport via Proton Symport (PROt2r)
   H+ [extracellular space] + L-proline [extracellular space] <-> H+ [cytosol] + L-proline [cytosol]

154. Putrescine-ABC transport (PTRCabc), EC 3.6.3.31
   ATP [cytosol] + H2O [cytosol] + Putrescine [extracellular space] -> ADP [cytosol] + H+ [cytosol] + phosphate [cytosol] + Putrescine [cytosol]
   Genes: g.1488.peg.3110

155. Pyridoxamine transport via ECF transporter (PYDAMabc)
   ATP [cytosol] + H2O [cytosol] + Pyridoxamine [extracellular space] -> ADP [cytosol] + H+ [cytosol] + phosphate [cytosol] + Pyridoxamine [cytosol]

156. Pyridoxine transport via ECF transporter (PYDXNabc)
   ATP [cytosol] + H2O [cytosol] + Pyridoxine [extracellular space] -> ADP [cytosol] + H+ [cytosol] + phosphate [cytosol] + Pyridoxine [cytosol]
   Genes: 441770.6.3258_18.peg

157. Pyridoxal transport via ECF transporter (PYDXabc)
   ATP [cytosol] + H2O [cytosol] + Pyridoxal [extracellular space] -> ADP [cytosol] + H+ [cytosol] + phosphate [cytosol] + Pyridoxal [cytosol]

158. riboflavin transport in via proton symport (RIBFLVt2)
   H+ [extracellular space] + Riboflavin [extracellular space] -> H+ [cytosol] + Riboflavin [cytosol]
   Genes: g.1488.peg.139

159. Postulated Transport Reaction (r1106)
   Riboflavin [extracellular space] <-> Riboflavin [cytosol]
   Genes: 441770.6.623.peg

160. Riboflavin Transport (ATP Dependent) (RIBFLVt3)
   ATP [cytosol] + H2O [cytosol] + Riboflavin [extracellular space] -> ADP [cytosol] + H+ [cytosol] + phosphate [cytosol] + Riboflavin [cytosol]
   Genes: 441770.6.172.peg

161. salicin transport via PEP:Pyr PTS (SALCpts)
   Phosphoenolpyruvate [cytosol] + Salicin [extracellular space] -> Pyruvate [cytosol] + Salicin 6-phosphate [cytosol]
   Genes: (g.1488.peg.3471 or g.1488.peg.3094) and (g.1488.peg.3094 or g.1488.peg.3471) and (g.1488.peg.2475) and (g.1488.peg.3471 or g.1488.peg.3094)

162. D sorbitol transport via PEPPyr PTS (SBTpts)
   Phosphoenolpyruvate [cytosol] + D-glucitol [extracellular space] -> Pyruvate [cytosol] + D-Sorbitol 6-phosphate [cytosol]
   Genes: (g.1488.peg.2234) and (g.1488.peg.2387) and (g.1488.peg.2140) and (g.1488.peg.2475)

163. L-serine reversible transport via proton symport (SERt2r)
   H+ [extracellular space] + L-serine [extracellular space] <-> H+ [cytosol] + L-serine [cytosol]

164. Siroheme transport via ABC system (SHEMEabc)
   ATP [cytosol] + H2O [cytosol] + Siroheme [extracellular space] -> ADP [cytosol] + H+ [cytosol] + phosphate [cytosol] + Siroheme [cytosol]

165. sulfate transport in via proton symport (SO4t2)
   H+ [extracellular space] + sulfate [extracellular space] <-> H+ [cytosol] + sulfate [cytosol]
   Genes: g.1488.peg.2258

166. spermidine transport via ABC system (SPMDabc), EC 3.6.3.31
   ATP [cytosol] + H2O [cytosol] + Spermidine [extracellular space] -> ADP [cytosol] + H+ [cytosol] + phosphate [cytosol] + Spermidine [cytosol]
   Genes: g.1488.peg.3110

167. succinate transport via proton symport (SUCCt2r)
   H+ [extracellular space] + Succinate [extracellular space] <-> H+ [cytosol] + Succinate [cytosol]

168. sucrose transport via PEP:Pyr PTS (SUCpts), EC 2.7.1.69
   Phosphoenolpyruvate [cytosol] + Sucrose [extracellular space] -> Pyruvate [cytosol] + Sucrose 6-phosphate [cytosol]
   Genes: g.1488.peg.2475

169. sulfoacetate transport via ABC system (SULFACabc)
   ATP [cytosol] + H2O [cytosol] + sulfoacetate [extracellular space] -> ADP [cytosol] + H+ [cytosol] + phosphate [cytosol] + sulfoacetate [cytosol]
   Genes: (g.1488.peg.2968) and (g.1488.peg.647)

170. taurine transport via ABC system (TAURabc), EC 3.6.3.36
   ATP [cytosol] + H2O [cytosol] + Taurine [extracellular space] -> ADP [cytosol] + H+ [cytosol] + phosphate [cytosol] + Taurine [cytosol]
   Genes: ((g.1488.peg.647) and (g.1488.peg.2968)) or ((g.1488.peg.202))

171. Thymidine Transport in via Proton Symport Reversible (THMDt2r)
   H+ [extracellular space] + Thymidine [extracellular space] <-> H+ [cytosol] + Thymidine [cytosol]
   Genes: g.1488.peg.3476

172. thiamine transport via ABC system (THMabc)
   ATP [cytosol] + H2O [cytosol] + Thiamin [extracellular space] -> ADP [cytosol] + H+ [cytosol] + phosphate [cytosol] + Thiamin [cytosol]
   Genes: 441770.6.3105_25.peg or 441770.6.3106_24.peg

173. Thiamine Transport in via Proton Antiport (THMt3)
   H+ [cytosol] + Thiamin [extracellular space] <-> H+ [extracellular space] + Thiamin [cytosol]
   Genes: g.1488.peg.1536

174. L-threonine reversible transport via proton symport (THRt2r)
   H+ [extracellular space] + L-threonine [extracellular space] <-> H+ [cytosol] + L-threonine [cytosol]

175. Trimethylamine transport via proton symport, reversible (TMAt2r)
   H+ [extracellular space] + trimethylamine [extracellular space] <-> H+ [cytosol] + trimethylamine [cytosol]

176. trehalose transport via PEP:Pyr PTS (TREpts), EC 2.7.1.69
   Phosphoenolpyruvate [cytosol] + Trehalose [extracellular space] -> Pyruvate [cytosol] + alpha,alpha-Trehalose 6-phosphate [cytosol]
   Genes: (g.1488.peg.894) and (g.1488.peg.894) and (g.1488.peg.2475)

177. L-tryptophan reversible transport via proton symport (TRPt2r)
   H+ [extracellular space] + L-tryptophan [extracellular space] <-> H+ [cytosol] + L-tryptophan [cytosol]

178. L-Tryptophan Transport in via Sodium Symport (TRPt4)
   Sodium [extracellular space] + L-tryptophan [extracellular space] -> Sodium [cytosol] + L-tryptophan [cytosol]
   Genes: 441770.6.3226.peg

179. Tryptamine transport out via proton symport (TRYPTAt2)
   H+ [cytosol] + Tryptamine [cytosol] -> H+ [extracellular space] + Tryptamine [extracellular space]

180. L-tyrosine reversible transport via proton symport (TYRt2r)
   H+ [extracellular space] + L-tyrosine [extracellular space] <-> H+ [cytosol] + L-tyrosine [cytosol]

181. L-Tyrosine Transport in via Sodium Symport (TYRt4)
   Sodium [extracellular space] + L-tyrosine [extracellular space] -> Sodium [cytosol] + L-tyrosine [cytosol]
   Genes: 441770.6.3226.peg

182. uracil transport in via proton symport (URAt2)
   H+ [extracellular space] + uracil [extracellular space] -> H+ [cytosol] + uracil [cytosol]
   Genes: ((g.1488.peg.1536)) or ((g.1488.peg.920))

183. Urea Transport via Facilitate Diffusion (UREAt)
   Urea [extracellular space] <-> Urea [cytosol]

184. Uridine Transport in via Proton Symport Reversible (URIt2r)
   H+ [extracellular space] + Uridine [extracellular space] <-> H+ [cytosol] + Uridine [cytosol]
   Genes: g.1488.peg.3476

185. L-valine transport via ABC system (VALabc)
   ATP [cytosol] + H2O [cytosol] + L-valine [extracellular space] -> ADP [cytosol] + H+ [cytosol] + phosphate [cytosol] + L-valine [cytosol]
   Genes: 441770.6.439_22.peg or 441770.6.440_23.peg or 441770.6.441_26.peg or 441770.6.442_25.peg or 441770.6.443_24.peg

186. L-valine reversible transport via proton symport (VALt2r)
   H+ [extracellular space] + L-valine [extracellular space] <-> H+ [cytosol] + L-valine [cytosol]
   Genes: g.1488.peg.3487 or g.1488.peg.1629 or g.1488.peg.2235 or g.1488.peg.2731 or g.1488.peg.3140

187. xanthine transport in via proton symport (XANt2)
   H+ [extracellular space] + Xanthine [extracellular space] -> H+ [cytosol] + Xanthine [cytosol]
   Genes: 441770.6.2051.peg or 441770.6.2760.peg

188. D-Xylose Reversible Transport (XYLt)
   aldehydo-D-xylose [extracellular space] <-> aldehydo-D-xylose [cytosol]
   Genes: g.1488.peg.147

189. zinc transport via ABC system (ZNabc), EC 3.6.3.5
   ATP [cytosol] + H2O [cytosol] + Zinc [extracellular space] -> ADP [cytosol] + H+ [cytosol] + phosphate [cytosol] + Zinc [cytosol]
   Genes: (g.1488.peg.976) and (g.1488.peg.2708 or g.1488.peg.381) and (g.1488.peg.535)

190. Major Facilitator (Mfs) Tcdb:2.A.18.6.3 (r1144)
   L-glutamate [extracellular space] + Sodium [extracellular space] -> L-glutamate [cytosol] + Sodium [cytosol]
   Genes: ((g.1488.peg.1393 or g.1488.peg.3499 or g.1488.peg.2862 or g.1488.peg.2067)) or ((g.1488.peg.915 or g.1488.peg.3247))

191. Major Facilitator(MFS) TCDB:2.A.1.14.6 (r2137)
   Chloride [extracellular space] <-> Chloride [cytosol]

192. 7-Aminoclonazepam transport, reversible, hypothetical reaction (t7ACZP)
   7-Aminoclonazepam [extracellular space] <-> 7-Aminoclonazepam [cytosol]

193. 7-Amino Nitrozepam transport, reversible, hypothetical reaction (tANZP)
   7-Amino Nitrozepam [extracellular space] <-> 7-Amino Nitrozepam [cytosol]

194. Chloramphenicol transport, reversible, hypothetical reaction (tCAP)
   Chloramphenicol [extracellular space] <-> Chloramphenicol [cytosol]

195. Clonazepam transport, reversible, hypothetical reaction (tCZP)
   Clonazepam [extracellular space] <-> Clonazepam [cytosol]

196. Nitrosochloramphenicol transport, reversible, hypothetical reaction (tNCAP)
   Nitrosochloramphenicol [extracellular space] <-> Nitrosochloramphenicol [cytosol]

197. Nitrazepam transport, reversible, hypothetical reaction (tNZP)
   Nitrazepam, Benzalin, Neozepam [extracellular space] <-> Nitrazepam, Benzalin, Neozepam [cytosol]

198. Copper transport via ABC system (Cuabc), EC 3.6.3.4
   ATP [cytosol] + Cu2+ [extracellular space] + H2O [cytosol] -> ADP [cytosol] + Cu2+ [cytosol] + H+ [cytosol] + phosphate [cytosol]
   Genes: g.1488.peg.958 or g.1488.peg.679

199. Copper export via ATPase (Cut1), EC 3.6.3, 3.6.3.4
   ATP [cytosol] + Cu2+ [cytosol] + H2O [cytosol] -> ADP [cytosol] + Cu2+ [extracellular space] + H+ [cytosol] + phosphate [cytosol]
   Genes: g.1488.peg.679 or g.1488.peg.958

200. potassium transport via uniport reversible (facilitated diffusion) (Kt1r)
   potassium [extracellular space] <-> potassium [cytosol]

201. potassium proton antiporter irreversible (Kt3)
   H+ [extracellular space] + potassium [cytosol] -> H+ [cytosol] + potassium [extracellular space]
   Genes: ((g.1488.peg.2286)) or ((g.1488.peg.496)) or ((g.1488.peg.581 or g.1488.peg.2453))

202. magnesium transport via ABC system (MG2abc), EC 3.6.3.2
   ATP [cytosol] + H2O [cytosol] + magnesium [extracellular space] -> ADP [cytosol] + H+ [cytosol] + magnesium [cytosol] + phosphate [cytosol]

203. magnesium transport in/out via permease (no H+) (MGt5)
   magnesium [cytosol] <-> magnesium [extracellular space]
   Genes: ((g.1488.peg.425)) or ((g.1488.peg.1740 or g.1488.peg.3349))

204. D-ribose transport out via ABC system (RIBABCte)
   ATP [cytosol] + H2O [cytosol] + D-ribose [cytosol] -> ADP [cytosol] + H+ [cytosol] + phosphate [cytosol] + D-ribose [extracellular space]
   Genes: g.1488.peg.1927

205. D-ribose transport via ABC system (RIBabc), EC 3.6.3.17
   ATP [cytosol] + H2O [cytosol] + D-ribose [extracellular space] -> ADP [cytosol] + H+ [cytosol] + phosphate [cytosol] + D-ribose [cytosol]
   Genes: g.1488.peg.1927